Cardiolipin Biosynthesis CL(22:5(4Z,7Z,10Z,13Z,16Z)/20:2(11Z,14Z)/18:4(6Z,9Z,12Z,15Z)/22:6(4Z,7Z,10Z,13Z,16Z,19Z)) (SMP0247450)

Organism: Homo sapiens
Category: Metabolite Pathway / Metabolic

Reactions among these elements:
1. Dihydroxyacetone phosphate + NADH => Glycerol 3-phosphate + NAD; enzyme: Glycerol-3-phosphate dehydrogenase [NAD(+)], cytoplasmic (GPD1)
2. Osbondoyl-CoA + Glycerol 3-phosphate => Coenzyme A + LysoPA(22:5(4Z,7Z,10Z,13Z,16Z)/0:0); enzyme: Glycerol-3-phosphate acyltransferase (GPAM)

Proteins:
Glycerol-3-phosphate dehydrogenase [NAD(+)], cytoplasmic (GPD1, P21695); 1-Acyl-sn-glycerol-3-phosphate acyltransferase epsilon (AGPAT5, Q9NUQ2); Phosphatidate cytidylyltransferase 2 (CDS2, O95674); CDP-diacylglycerol--glycerol-3-phosphate 3-phosphatidyltransferase, mitochondrial (PGS1, Q32NB8); Phosphatidylglycerophosphatase and protein-tyrosine phosphatase 1 (PTPMT1, Q8WUK0); Cardiolipin synthase (CRLS1, Q9UJA2); Glycerol-3-phosphate acyltransferase

Genes in the diagram:
GPAM

Metabolites:
Coenzyme A; Cytidine monophosphate; Cytidine triphosphate; Dihydroxyacetone phosphate; Eicosadienoyl-CoA; Glycerol 3-phosphate; Hydrogen Ion; LysoPA(22:5(4Z,7Z,10Z,13Z,16Z)/0:0); NAD; NADH; Osbondoyl-CoA; PA(22:5(4Z,7Z,10Z,13Z,16Z)/20:2(11Z,14Z)); PG(16:0/16:0); Phosphate; Pyrophosphate; Water

Description:
Cardiolipin (CL) is an important component of the inner mitochondrial membrane where it constitutes about 20% of the total lipid composition. It is essential for the optimal function of numerous enzymes that are involved in mitochondrial energy metabolism (Wikipedia). Cardiolipin biosynthesis occurs mainly in the mitochondria, but there also exists an alternative synthesis route for CDP-diacylglycerol that takes place in the endoplasmic reticulum. This second route may supplement this pathway. All membrane-localized enzymes are coloured dark green in the image. First, dihydroxyacetone phosphate (or glycerone phosphate) from glycolysis is used by the cytosolic enzyme glycerol-3-phosphate dehydrogenase [NAD(+)] to synthesize sn-glycerol 3-phosphate. Second, the mitochondrial outer membrane enzyme glycerol-3-phosphate acyltransferase esterifies an acyl-group to the sn-1 position of sn-glycerol 3-phosphate to form 1-acyl-sn-glycerol 3-phosphate (lysophosphatidic acid or LPA). Third, the enzyme 1-acyl-sn-glycerol-3-phosphate acyltransferase converts LPA into phosphatidic acid (PA or 1,2-diacyl-sn-glycerol 3-phosphate) by esterifying an acyl-group to the sn-2 position of the glycerol backbone. PA is then transferred to the inner mitochondrial membrane to continue cardiolipin synthesis. Fourth, magnesium-dependent phosphatidate cytidylyltransferase catalyzes the conversion of PA into CDP-diacylglycerol. Fifth, CDP-diacylglycerol--glycerol-3-phosphate 3-phosphatidyltransferase synthesizes phosphatidylglycerophosphate (PGP). Sixth, phosphatidylglycerophosphatase and protein-tyrosine phosphatase dephosphorylates PGP to form phosphatidylglycerol (PG). Last, cardiolipin synthase catalyzes the synthesis of cardiolipin by transferring a phosphatidyl group from a second CDP-diacylglycerol to PG. It requires a divalent metal cation cofactor.

References:
PMID 16678169, PMID 21173190, PMID 22409430, PMID 16460752, PMID 24549054, PMID 7772607, PMID 14702039, PMID 17974005